Terpenoid backbone biosynthesis in Escherichia coli KTE156
Subsystem of AGORA2 Escherichia coli KTE156, a genome-scale metabolic model of Escherichia coli KTE156, version 2.01. It holds 20 reactions and 16 genes.

reaction | equation | compartment | EC | gene rule | PMID
DXPS: 1-deoxy-D-xylulose 5-phosphate synthase | Glyceraldehyde 3-phosphate + proton + Pyruvate => Carbon dioxide + 1-deoxy-D-xylulose 5-phosphate | cytosol | 4.1.3.37 | 1182730.3.1118.peg | -
DXPRIr: 1-deoxy-D-xylulose reductoisomerase, reversible | 1-deoxy-D-xylulose 5-phosphate + proton + Nicotinamide adenine dinucleotide phosphate - reduced <=> 2-C-methyl-D-erythritol 4-phosphate + Nicotinamide adenine dinucleotide phosphate | cytosol | 1.1.1.267 | A31A_RS18320 or WP_000811923.1 | -
MEPCT: 2-C-methyl-D-erythritol 4-phosphate cytidylyltransferase | 2-C-methyl-D-erythritol 4-phosphate + CTP + proton => 4-(cytidine 5-diphospho)-2-C-methyl-D-erythritol + Diphosphate | cytosol | 2.7.7.60 | A31A_RS06150 or WP_000246138.1 | -
CDPMEK: 4-(cytidine 5-diphospho)-2-C-methyl-D-erythritol kinase | 4-(cytidine 5-diphospho)-2-C-methyl-D-erythritol + ATP => 2-phospho-4-(cytidine 5-diphospho)-2-C-methyl-D-erythritol + ADP + proton | cytosol | 2.7.1.148 | A31A_RS13615 | -
MECDPS: 2-C-methyl-D-erythritol 2,4-cyclodiphosphate synthase | 2-phospho-4-(cytidine 5-diphospho)-2-C-methyl-D-erythritol => 2-C-methyl-D-erythritol 2,4-cyclodiphosphate + CMP | cytosol | 4.6.1.12 | A31A_RS06155 or WP_001219242.1 | -
MECDPDH2: 2C-methyl-D-erythritol 2,4 cyclodiphosphate dehydratase | 2-C-methyl-D-erythritol 2,4-cyclodiphosphate + Nicotinamide adenine dinucleotide - reduced => 1-hydroxy-2-methyl-2-(E)-butenyl 4-diphosphate + Water + Nicotinamide adenine dinucleotide | cytosol | 1.17.7.1 | A31A_RS07195 | -
DMPPS: 1-hydroxy-2-methyl-2-(E)-butenyl 4-diphosphate reductase (dmpp) | 1-hydroxy-2-methyl-2-(E)-butenyl 4-diphosphate + proton + Nicotinamide adenine dinucleotide - reduced => Dimethylallyl diphosphate + Water + Nicotinamide adenine dinucleotide | cytosol | 1.17.1.2 | A31A_RS19015 or WP_001166395.1 | -
DMADPMAT: Dimethylallyl-diphosphate:aspulvinone-E dimethylallyltransferase | Aspulvinone E + 2 Dimethylallyl diphosphate <=> Aspulvinone H + 2 Diphosphate | cytosol | - | A31A_RS20930 | -
DMPPS2r: 4-hydroxy-3-methylbut-2-enyl diphosphate reductase (NADP), reversible | 1-hydroxy-2-methyl-2-(E)-butenyl 4-diphosphate + proton + Nicotinamide adenine dinucleotide phosphate - reduced <=> Dimethylallyl diphosphate + Water + Nicotinamide adenine dinucleotide phosphate | cytosol | 1.17.1.2 | A31A_RS19015 or WP_001166395.1 | -
LCNGDMAT: dimethylallyl-diphosphate:leachianone-G 2-dimethylallyltransferase | Dimethylallyl diphosphate + Leachianone G <=> Diphosphate + Sophoraflavanone G | cytosol | - | A31A_RS20265 | -
NGNDMAT: dimethylallyl-diphosphate:naringenin 8-dimethylallyltransferase | Dimethylallyl diphosphate + Naringenin <=> Flavaprenin + Diphosphate | cytosol | - | A31A_RS00195 | -
IPDPS: 1-hydroxy-2-methyl-2-(E)-butenyl 4-diphosphate reductase (ipdp) | 1-hydroxy-2-methyl-2-(E)-butenyl 4-diphosphate + proton + Nicotinamide adenine dinucleotide - reduced => Water + Isopentenyl diphosphate + Nicotinamide adenine dinucleotide | cytosol | 1.17.1.2 | A31A_RS19015 or WP_001166395.1 | -
GGTT: geranylgeranyltranstransferase | 2-trans,6-trans,10-trans-geranylgeranyl diphosphate(3-) + Isopentenyl diphosphate => all-trans-Pentaprenyl diphosphate + Diphosphate | cytosol | 2.5.1.81 | A31A_RS03920 | -
PPTT: trans-pentaprenyltranstransferase | Isopentenyl diphosphate + all-trans-Pentaprenyl diphosphate => all-trans-Hexaprenyl diphosphate + Diphosphate | cytosol | 2.5.1.90 | A31A_RS03920 | -
HEXTT: trans-hexaprenyltranstransferase | all-trans-Hexaprenyl diphosphate + Isopentenyl diphosphate => all-trans-Heptaprenyl diphosphate + Diphosphate | cytosol | 2.5.1.30 | A31A_RS03920 | -
HETT: all-trans-Heptaprenyltransferase | all-trans-Heptaprenyl diphosphate + Isopentenyl diphosphate => all-trans-Octaprenyl diphosphate + Diphosphate | cytosol | 2.5.1.90 | A31A_RS03920 | -
PREN: prenyl transferase | Farnesyl diphosphate + 4 Isopentenyl diphosphate => all-trans-Heptaprenyl diphosphate + 4 Diphosphate | cytosol | 2.5.1.30 | - | -
IPDPS2: isopentenyl-diphosphateNAD(P)+ oxidoreductase | 1-hydroxy-2-methyl-2-(E)-butenyl 4-diphosphate + proton + Nicotinamide adenine dinucleotide phosphate - reduced => Water + Isopentenyl diphosphate + Nicotinamide adenine dinucleotide phosphate | cytosol | 1.17.1.2 | A31A_RS19015 or WP_001166395.1 | -
PCYSOR: S-prenyl-L-cysteine:oxygen oxidoreductase | Water + O2 + Prenyl-L-cysteine => L-cysteine + Hydrogen peroxide + Prenal | cytosol | - | WP_001295196.1 | -
SDPNPT: solanesyl-diphosphate:4-hydroxybenzoate nonaprenyltransferase | 4-hydroxybenzoate + all-trans-Nonaprenyl diphosphate; solanesyl diphosphate <=> Nonaprenyl-4-hydroxybenzoate + Diphosphate | cytosol | - | A31A_RS20930 | -

Genes: A31A_RS13615, A31A_RS20930, A31A_RS19015, WP_001166395.1, A31A_RS18320, WP_000811923.1, 1182730.3.1118.peg, A31A_RS03920, A31A_RS20265, A31A_RS07195, A31A_RS06155, WP_001219242.1, A31A_RS06150, WP_000246138.1, A31A_RS00195, WP_001295196.1